One subsystem of GCF_000154205.1_ASM15420v1_genomic (zimmmermann-kogadeeva-group/GEMsembler), a genome-scale metabolic model of an organism or community that the file does not name: 20 reactions and 21 genes.

1. L-Tyrosine:tRNA(Tyr) ligase (AMP-forming), EC 6.1.1.1
   ATP + L-Tyrosine + tRNA(Tyr) <=> H+ + AMP + PPi + L-Tyrosyl-tRNA(Tyr)  (cytosol)
   Genes: NZ_DS362248.1_479361_478072

2. L-Alanine:tRNA(Ala) ligase (AMP-forming), EC 6.1.1.7
   ATP + L-Alanine + tRNA(Ala) <=> H+ + AMP + PPi + L-Alanyl-tRNA  (cytosol)
   Genes: NZ_DS362220.1_288768_291359 and NZ_DS362240.1_141045_140017 and NZ_DS362244.1_220189_222648

3. L-Arginine:tRNA(Arg) ligase (AMP-forming), EC 6.1.1.19
   ATP + L-Arginine + tRNA(Arg) <=> H+ + AMP + PPi + L-Arginyl-tRNA  (cytosol)
   Genes: NZ_DS362248.1_254397_252826

4. L-Asparagine:tRNA(Asn) ligase (AMP-forming), EC 6.1.1.22
   ATP + L-Asparagine + tRNA(Asn) <=> H+ + AMP + PPi + Asn-tRNA(Asn)  (cytosol)
   Genes: NZ_DS362247.1_35260_36651

5. L-Cysteine:tRNA(Cys) ligase (AMP-forming), EC 6.1.1.16
   ATP + L-Cysteine + tRNA(Cys) <=> H+ + AMP + PPi + L-Cysteinyl-tRNA(Cys)  (cytosol)
   Genes: NZ_DS362239.1_81987_83450

6. L-Glutamine:tRNA(Gln) ligase (AMP-forming), EC 6.1.1.18
   ATP + L-Glutamine + tRNA(Gln) <=> H+ + AMP + PPi + Gln-tRNA(Gln)  (cytosol)
   Genes: NZ_DS362249.1_117749_119449

7. Glycine:tRNA(Gly) ligase (AMP-forming), EC 6.1.1.14
   ATP + Glycine + tRNA(Gly) => H+ + AMP + PPi + Glycyl-tRNA(Gly)  (cytosol)
   Genes: NZ_DS362233.1_71135_69627

8. L-Histidine:tRNA(His) ligase (AMP-forming), EC 6.1.1.21
   ATP + L-Histidine + tRNA(His) <=> H+ + AMP + PPi + L-Histidyl-tRNA(His)  (cytosol)
   Genes: NZ_DS362240.1_21197_22555

9. L-Isoleucine:tRNA(Ile) ligase (AMP-forming), EC 6.1.1.5
   ATP + L-Isoleucine + tRNA(Ile) => H+ + AMP + PPi + L-Isoleucyl-tRNA(Ile)  (cytosol)
   Genes: NZ_DS362237.1_47417_43995 or NZ_DS362249.1_492214_489587

10. L-Leucine:tRNA(Leu) ligase (AMP-forming), EC 6.1.1.4
   ATP + L-Leucine + tRNA(Leu) <=> H+ + AMP + PPi + L-Leucyl-tRNA  (cytosol)
   Genes: NZ_DS362235.1_4542_7325 and NZ_DS362237.1_47417_43995

11. L-Methionine:tRNAMet ligase (AMP-forming), EC 6.1.1.10
   ATP + L-Methionine + tRNA(Met) <=> H+ + AMP + PPi + L-Methionyl-tRNA  (cytosol)
   Genes: NZ_DS362248.1_365920_367911

12. L-Phenylalanine:tRNA(Ala) ligase (AMP-forming), EC 6.1.1.20
   ATP + L-Phenylalanine + tRNA(Phe) <=> H+ + AMP + PPi + L-Phenylalanyl-tRNA(Phe)  (cytosol)
   Genes: NZ_DS362240.1_141045_140017 and NZ_DS362244.1_220189_222648

13. L-Proline:tRNA(Pro) ligase (AMP-forming), EC 6.1.1.15
   ATP + L-Proline + tRNA(Pro) <=> 2 H+ + AMP + PPi + L-Prolyl-tRNA(Pro)  (cytosol)
   Genes: NZ_DS362246.1_134590_133115

14. L-Serine:tRNA(Ser) ligase (AMP-forming), EC 6.1.1.11
   ATP + L-Serine + tRNA(Ser) <=> 2 H+ + AMP + PPi + L-Seryl-tRNA(Ser)  (cytosol)
   Genes: NZ_DS362245.1_271961_273232

15. L-Threonine:tRNA(Thr) ligase (AMP-forming), EC 6.1.1.3
   ATP + L-Threonine + tRNA(Thr) <=> 2 H+ + AMP + PPi + L-Threonyl-tRNA(Thr)  (cytosol)
   Genes: NZ_DS362244.1_12934_14847

16. L-Tryptophan -tRNA(Trp) ligase (AMP-forming), EC 6.1.1.2
   ATP + L-Tryptophan + tRNA(Trp) => H+ + AMP + PPi + L-Tryptophanyl-tRNA(Trp)  (cytosol)
   Genes: NZ_DS362247.1_26490_25471

17. L-Valine:tRNAVal ligase (AMP-forming), EC 6.1.1.9
   ATP + L-Valine + tRNA(Val) <=> H+ + AMP + PPi + L-Valyl-tRNA(Val)  (cytosol)
   Genes: NZ_DS362249.1_492214_489587

18. L-Aspartate:tRNA(Asp) ligase (AMP-forming), EC 6.1.1.12
   ATP + L-Aspartate + tRNA(Asp) <=> H+ + AMP + PPi + L-Aspartyl-tRNA(Asp)  (cytosol)
   Genes: NZ_DS362243.1_240563_238803

19. L-Glutamate:tRNA(Glu) ligase (AMP-forming), EC 6.1.1.17
   ATP + L-Glutamate + tRNA-Glu => H+ + AMP + PPi + L-Glutamyl-tRNA-Glu  (cytosol)
   Genes: NZ_DS362238.1_76614_75103

20. Lysyl-tRNA synthetase, EC 6.1.1.6
   ATP + L-Lysine + tRNA(Lys) <=> H+ + AMP + PPi + L-Lysine-tRNA (Lys)  (cytosol)
   Genes: NZ_DS362242.1_161515_163008

Genes: NZ_DS362248.1_479361_478072, NZ_DS362220.1_288768_291359, NZ_DS362240.1_141045_140017, NZ_DS362244.1_220189_222648, NZ_DS362248.1_254397_252826, NZ_DS362247.1_35260_36651, NZ_DS362239.1_81987_83450, NZ_DS362249.1_117749_119449, NZ_DS362233.1_71135_69627, NZ_DS362240.1_21197_22555, NZ_DS362237.1_47417_43995, NZ_DS362249.1_492214_489587, NZ_DS362235.1_4542_7325, NZ_DS362248.1_365920_367911, NZ_DS362246.1_134590_133115, NZ_DS362245.1_271961_273232, NZ_DS362244.1_12934_14847, NZ_DS362247.1_26490_25471, NZ_DS362243.1_240563_238803, NZ_DS362238.1_76614_75103, NZ_DS362242.1_161515_163008

Subsystem: tRNA charging